AGORA2 Escherichia coli Jurua 20 10: Propanoate metabolism
Organism: Escherichia coli Jurua 20 10
17 reactions and 33 genes.

1. 2-Hydroxybutyrate:NAD+ Oxidoreductase, EC 1.1.1.27
   2-Hydroxybutyrate + NAD+ <-> 2-Oxobutanoate + H+ + NADH  (cytosol)
   Genes: ECJURUA2010_RS20610

2. 2-Oxobutanoate formate lyase, EC 2.3.1.54
   2-Oxobutanoate + CoA -> Formate + Propanoyl-CoA  (cytosol)
   Genes: (ECJURUA2010_RS18035 or ECJURUA2010_RS22465 or ECJURUA2010_RS04390) or ECJURUA2010_RS18035

3. 2-Methylcitrate Synthase, EC 2.3.3.5
   H2O + Oxaloacetate + Propanoyl-CoA -> 2-methylcitrate(3-) + CoA + H+  (cytosol)
   Genes: (ECJURUA2010_RS01480 or WP_001285908.1) or ECJURUA2010_RS22775

4. 2-methylcitrate dehydratase, EC 4.2.1.79
   2-methylcitrate(3-) -> (Z)-but-2-ene-1,2,3-tricarboxylate + H2O  (cytosol)
   Genes: WP_001275861.1 or ECJURUA2010_RS01485

5. 2-methylisocitrate dehydratase, EC 4.2.1.99
   (Z)-but-2-ene-1,2,3-tricarboxylate + H2O -> (2S,3R)-3-hydroxybutane-1,2,3-tricarboxylate  (cytosol)

6. methylisocitrate lyase, EC 4.1.3.30
   (2S,3R)-3-hydroxybutane-1,2,3-tricarboxylate <-> Pyruvate + Succinate  (cytosol)
   Genes: ECJURUA2010_RS01475 or WP_000052146.1

7. Malonyl CoA pyruvate carboxytransferase
   Malonyl-CoA + Pyruvate <-> Acetyl-CoA + Oxaloacetate  (cytosol)
   Genes: ECJURUA2010_RS24140

8. S 2 Methyl 3 oxopropanoyl CoA pyruvate carboxyltransferase
   (S)-methylmalonyl-CoA(5-) + Pyruvate <-> Oxaloacetate + Propanoyl-CoA  (cytosol)
   Genes: ECJURUA2010_RS24140

9. Propanoyl-CoA:acetyl-CoA C-acyltransferase
   choloyl-CoA(4-) + Propanoyl-CoA <-> 3alpha,7alpha,12alpha-trihydroxy-24-oxo-5beta-cholestan-26-oyl-CoA(4-) + CoA  (cytosol)
   Genes: ECJURUA2010_RS01530 or WP_001361018.1

10. Phosphate acetyltransferase, EC 2.3.1.8
   phosphate + Propanoyl-CoA -> CoA + Propanoyl phosphate  (cytosol)
   Genes: ECJURUA2010_RS12570 or WP_000086722.1

11. Propionate kinase, EC 2.7.2.1
   ADP + Propanoyl phosphate <-> ATP + Propionate  (cytosol)
   Genes: (ECJURUA2010_RS12565 or WP_000095707.1 or ECJURUA2010_RS18040) or (WP_001356028.1 or ECJURUA2010_RS18040) or (ECJURUA2010_RS18040 or WP_001356028.1)

12. Acetate Coenzyme A Ligase (ADP-Forming), EC 6.2.1.13
   ATP + CoA + Propionate -> ADP + phosphate + Propanoyl-CoA  (cytosol)
   Genes: (ECJURUA2010_RS01490 or WP_000010276.1) and (ECJURUA2010_RS23090 or WP_000078239.1)

13. Acetyl Coenzyme A Synthase (Propionate), EC 6.2.1.17
   ATP + CoA + Propionate -> AMP + Propanoyl-CoA + Diphosphate  (cytosol)
   Genes: ECJURUA2010_RS01490 or WP_000010276.1

14. 3-Hydroxypropionate Dehydrogenase, EC 1.1.1.59
   3-hydroxypropionate + NAD+ <-> H+ + 3-oxopropanoate + NADH  (cytosol)
   Genes: ECJURUA2010_RS08485

15. 3-Oxopropanoate:NADP+ oxidoreductase (decarboxylating, CoA-acetylating)
   CoA + 3-oxopropanoate + NADP+ <-> H+ + Malonyl-CoA + NADPH  (cytosol)
   Genes: WP_000799956.1 or WP_001289162.1 or ECJURUA2010_RS19600

16. Acetoacetyl Coenzyme A:Acetate Coa-Transferase, EC 6.2.1.16
   Acetoacetate + ATP + CoA -> Acetoacetyl-CoA + AMP + Diphosphate  (cytosol)
   Genes: (WP_001295492.1 or ECJURUA2010_RS17200 or ECJURUA2010_RS09905) and unknown gene

17. Methylmalonyl-CoA mutase, EC 5.4.99.2
   Succinyl-CoA <-> (R)-methylmalonyl-CoA(5-)  (cytosol)
   Genes: WP_000064241.1 or ECJURUA2010_RS15935